E. coli iJR904 (bioasp/meneco-pp): Tyrosine, Tryptophan, and Phenylalanine Metabolism
Organism: an organism or community that the file does not name
13 reactions.
The model file names no subsystems; reactions are grouped by the subsystem or pathway that their identifiers have in BiGG, VMH, KEGG or MetaCyc, so a group may be only a fragment of its pathway.

1. Anthranilate synthase (ANS), EC 4.1.3.27
   Chorismate + gln-L → Pyruvate + H+ + glu-L + Anthranilate  (cytosol)

2. Phenylalanine transaminase (PHETA1), EC 2.6.1.1, 2.6.1.5, 2.6.1.57
   2-Oxoglutarate + phe-L ⇌ glu-L + Phenylpyruvate  (cytosol)

3. Tyrosine transaminase (TYRTA), EC 2.6.1.1, 2.6.1.5, 2.6.1.57
   2-Oxoglutarate + tyr-L ⇌ glu-L + 3-(4-Hydroxyphenyl)pyruvate  (cytosol)

4. Tryptophanase (L-tryptophan) (TRPAS2), EC 4.1.99.1
   H2O + trp-L ⇌ Pyruvate + Indole + Ammonium  (cytosol)

5. Tryptophan synthase (indole) (TRPS2), EC 4.2.1.122, 4.2.1.20
   Indole + ser-L → trp-L + H2O  (cytosol)

6. Chorismate mutase (CHORM), EC 5.4.99.5
   Chorismate → Prephenate  (cytosol)

7. Prephenate dehydrogenase (PPND), EC 1.3.1.12
   NAD+ + Prephenate → CO2 + NADH + 3-(4-Hydroxyphenyl)pyruvate  (cytosol)

8. 3-deoxy-D-arabino-heptulosonate 7-phosphate synthetase (DDPA), EC 2.5.1.54
   D-Erythrose 4-phosphate + H2O + Phosphoenolpyruvate → Phosphate + 2-Dehydro-3-deoxy-D-arabino-heptonate 7-phosphate  (cytosol)

9. 3-dehydroquinate synthase (DHQS), EC 4.2.3.4
   2-Dehydro-3-deoxy-D-arabino-heptonate 7-phosphate → Phosphate + 3-Dehydroquinate  (cytosol)

10. Phosphoribosylanthranilate isomerase (irreversible) (PRAIi), EC 5.3.1.24
   N-(5-Phospho-D-ribosyl)anthranilate → 1-(2-Carboxyphenylamino)-1-deoxy-D-ribulose 5-phosphate  (cytosol)

11. Indole-3-glycerol-phosphate synthase (IGPS), EC 4.1.1.48
   1-(2-Carboxyphenylamino)-1-deoxy-D-ribulose 5-phosphate + H+ → CO2 + C'-(3-Indolyl)-glycerol 3-phosphate + H2O  (cytosol)

12. Tryptophan synthase (indoleglycerol phosphate) (TRPS3), EC 4.1.2.8, 4.2.1.20
   C'-(3-Indolyl)-glycerol 3-phosphate → Indole + Glyceraldehyde 3-phosphate  (cytosol)

13. Shikimate kinase (SHKK), EC 2.7.1.71
   ATP C10H12N5O13P3 + Shikimate → ADP C10H12N5O10P2 + H+ + Shikimate 5-phosphate  (cytosol)